One subsystem of Leptolyngbya_sp.O-77 (paromita98/RECONSTRUCTION-OF-GENOME-SCALE-METABOLIC-MODEL), a genome-scale metabolic model of an organism or community that the file does not name: 4 reactions and 2 genes.

reaction | equation | compartment | EC | gene rule | PMID
L-Leucine:2-oxoglutarate aminotransferase | 2-Oxoglutarate + L-Leucine <=> L-Glutamate + 4MOP | cytosol | 2.6.1.42 | NZ_AP017367_1_1129919_1129038 | -
L-Valine:2-oxoglutarate aminotransferase | 2-Oxoglutarate + L-Valine <=> L-Glutamate + 3-Methyl-2-oxobutanoate | cytosol | 2.6.1.42 | NZ_AP017367_1_1129919_1129038 | -
L-Isoleucine:2-oxoglutarate aminotransferase | 2-Oxoglutarate + L-Isoleucine <=> L-Glutamate + 3MOP | cytosol | 2.6.1.42 | NZ_AP017367_1_1129919_1129038 | -
3-Methylcrotonoyl-CoA:carbon-dioxide ligase (ADP-forming) | ATP + H2CO3 + Dimethylacryloyl-CoA => Phosphate + H+ + ADP + 3-Methylglutaconyl-CoA | cytosol | 6.4.1.4 | NZ_AP017367_1_1117877_1116531 | -

Genes: NZ_AP017367_1_1129919_1129038, NZ_AP017367_1_1117877_1116531

Subsystem: L-leucine degradation I